Gut microbiome atlas model msp_0037: Peptidoglycan biosynthesis
Organism: Bacteroides salyersiae (metagenomic species pangenome msp_0037)
14 reactions.
The model file names no subsystems; reactions are grouped by the subsystem or pathway that their identifiers have in BiGG, VMH, KEGG or MetaCyc, so a group may be only a fragment of its pathway.

1. UDP-N-acetylmuramoyl-L-alanyl-D-glutamate:L-lysine ligase, EC 6.3.2.7
   ATP + L-Lysine + UDP-N-acetylmuramoyl-L-alanyl-D-glutamate => ADP + Phosphate + H+ + UDP-N-acetylmuramoyl-L-alanyl-D-glutamyl-L-lysine  (cytosol)

2. UDP-N-acetylmuramoyl-L-alanyl-D-glutamyl-L-lysine:alanyl-D-alanine, EC 6.3.2.10
   ATP + Ala-Ala + UDP-N-acetylmuramoyl-L-alanyl-D-glutamyl-L-lysine => ADP + Phosphate + H+ + UDP-N-acetylmuramoyl-L-alanyl-D-glutamyl-L-lysyl-D-alanyl-D-alanine  (cytosol)

3. UDP-N-acetylmuramoyl-L-alanyl-D-glutamate:L-lysine ligase, EC 6.3.2.7
   ATP + L-Lysine + UDP-N-acetylmuramoyl-L-alanyl-D-glutamate => ADP + Phosphate + H+ + UDP-N-acetylmuramoyl-L-alanyl-gamma-D-glutamyl-L-lysine  (cytosol)

4. UDP-N-acetylmuramoyl-L-alanyl-D-glutamyl-L-lysine:alanyl-D-alanine, EC 6.3.2.10
   ATP + Ala-Ala + UDP-N-acetylmuramoyl-L-alanyl-gamma-D-glutamyl-L-lysine => ADP + Phosphate + H+ + UDPMurAc(oyl-L-Ala-D-gamma-Glu-L-Lys-D-Ala-D-Ala)  (cytosol)

5. UDPMurAc(oyl-L-Ala-D-gamma-Glu-L-Lys-D-Ala-D-Ala):undecaprenyl-, EC 2.7.8.13
   Undecaprenylphosphate + UDPMurAc(oyl-L-Ala-D-gamma-Glu-L-Lys-D-Ala-D-Ala) <=> UMP + MurAc(oyl-L-Ala-D-gamma-Glu-L-Lys-D-Ala-D-Ala)-diphospho- undecaprenol  (cytosol)

6. UDPMurAc(oyl-L-Ala-D-gamma-Glu-L-Lys-D-Ala-D-Ala):undecaprenyl-, EC 2.7.8.13
   Undecaprenylphosphate + UDP-N-acetylmuramoyl-L-alanyl-D-glutamyl-6-carboxy-L-lysyl-D-alanyl- D-alanine <=> UMP + Undecaprenyl-diphospho-N-acetylmuramoyl-L-alanyl-D-glutamyl-meso-2-6-diaminopimeloyl-D-alanyl-D-alanine  (cytosol)

7. UDP-N-acetylglucosamine-N-acetylmuramyl-(pentapeptide)pyrophosphoryl-undecaprenol N-acetylglucosamine transferase, EC 2.4.1.227
   UDP-N-acetylglucosamine + Undecaprenyl-diphospho-N-acetylmuramoyl-L-alanyl-D-glutamyl-meso-2-6-diaminopimeloyl-D-alanyl-D-alanine <=> UDP + Undecaprenyl-diphospho-N-acetylmuramoyl--N-acetylglucosamine-L-ala-D-glu-meso-2-6-diaminopimeloyl-D-ala-D-ala  (cytosol)

8. UDP-N-acetylglucosamine-N-acetylmuramyl-(pentapeptide)pyrophosphoryl-undecaprenol N-acetylglucosamine transferase, EC 2.4.1.227
   UDP-N-acetylglucosamine + MurAc(oyl-L-Ala-D-gamma-Glu-L-Lys-D-Ala-D-Ala)-diphospho- undecaprenol <=> UDP + Undecaprenyl-diphospho-N-acetylmuramoyl-(N-acetylglucosamine)-L-alanyl-gamma-D-glutamyl-L-lysyl-D-alanyl-D-alanine  (cytosol)

9. Undecaprenyl-diphospho-N-acetylmuramoyl-(N-acetylglucosamine)-, EC 6.3.1.2
   ATP + NH3 + Undecaprenyl-diphospho-N-acetylmuramoyl-(N-acetylglucosamine)-L-alanyl-gamma-D-glutamyl-L-lysyl-D-alanyl-D-alanine => ADP + Phosphate + H+ + Undecaprenyl-diphospho-N-acetylmuramoyl-(N-acetylglucosamine)-L-alanyl-D-isoglutaminyl-L-lysyl-D-alanyl-D-alanine  (cytosol)

10. ATP:undecaprenol phosphotransferase, EC 2.7.1.66
   ATP + Undecaprenol => ADP + Undecaprenylphosphate  (cytosol)

11. Undecaprenyl-diphosphate phosphohydrolase, EC 3.6.1.27
   H2O + Bactoprenyl diphosphate => Phosphate + H+ + Undecaprenylphosphate  (cytosol)

12. glycyl-tRNA:undecaprenyl-diphospho-N-acetylmuramoyl-(N-acetylglucosamine)-L-alanyl-D-isoglutaminyl-L-lysyl-(glycyl)-D-alanyl-D-alanine glycyltransferase, EC 2.3.2.-
   2 Glycyl-tRNA(Gly) + Und-PP-MurNAc-(GlcNAc)-L-Ala-D-isoglutaminyl-L-Lys-(Gly)-D-Ala-D-Ala <=> 2 tRNA(Gly) + Und-PP-MurNAc-(GlcNAc)-L-Ala-D-isoglutaminyl-L-Lys-(Gly)3-D-Ala-D-Ala  (cytosol)

13. glycyl-tRNA:undecaprenyl-diphospho-N-acetylmuramoyl-(N-acetylglucosamine)-L-alanyl-D-isoglutaminyl-L-lysyl-(glycyl)3-D-alanyl-D-alanine glycyltransferase, EC 2.3.2.-
   2 Glycyl-tRNA(Gly) + Und-PP-MurNAc-(GlcNAc)-L-Ala-D-isoglutaminyl-L-Lys-(Gly)3-D-Ala-D-Ala <=> Undecaprenyl-diphospho-N-acetylmuramoyl-(N-acetylglucosamine)-L- alanyl-D-isoglutaminyl-L-lysyl-(glycyl)5-D-alanyl-D-alanine + 2 tRNA(Gly)  (cytosol)

14. L-alanyl-tRNA:undecaprenyl-diphospho-N-acetylmuramoyl-(N-acetylglucosamine)-L-alanyl-gamma-D-glutamyl-L-lysyl-(L-alanyl)-D-alanyl-D-alanine alanyltransferase, EC 2.3.2.-
   L-Alanyl-tRNA + Undecaprenyl-diphospho-N-acetylmuramoyl-(N-acetylglucosamine)-L-alanyl-gamma-D-glutamyl-L-lysyl-(L-alanyl)-D-alanyl-D-alanine <=> tRNA(Ala) + Undecaprenyl-diphospho-N-acetylmuramoyl-(N-acetylglucosamine)-L-alanyl-gamma-D-glutamyl-L-lysyl-(L-alanyl-L-alanyl)-D-alanyl-D-alanine  (cytosol)